One carbon pool by folate in Gardnerella vaginalis
Subsystem of 2702.190 (emmamglass/Gardnerella_Pangenome), a genome-scale metabolic model of Gardnerella vaginalis. It holds 14 reactions and 9 genes.
The model file names no subsystems; reactions are grouped by the subsystem or pathway that their identifiers have in BiGG, VMH, KEGG or MetaCyc, so a group may be only a fragment of its pathway.
The model names genes by KEGG entries, such as lpil:LIP_0154. These are probably homologs, not this organism's own genes.

reaction | equation | compartment | EC | gene rule | PMID
rxn32228_c: 5-Formyltetrahydrofolate Cyclo-Ligase | 5-Formyltetrahydrofolate + ATP → 5-10-Methenyltetrahydrofolate + ADP + Phosphate | cytosol | 6.3.3.2 | lpil:LIP_0154 | -
rxn35343_c: N2-Formyl-N1-(5-phospho-D-ribosyl)glycinamide formyltransferase | N-Formyl-GAR + 2 H+ + Tetrahydrofolate ⇌ H2O + 5-10-Methenyltetrahydrofolate + GAR | cytosol | 2.1.2.2 | gvg:HMPREF0421_20872 | -
rxn35246_c: Methenyltetrahydrofolate Cyclohydrolase | H+ + 10-Formyltetrahydrofolate ⇌ H2O + 5-10-Methenyltetrahydrofolate | cytosol | 3.5.4.9 | gvg:HMPREF0421_20985 | -
rxn32777_c: Methylenetetrahydrofolate Dehydrogenase (Nadp+) | NADPH + 5-10-Methenyltetrahydrofolate ⇌ NADP + 5-10-Methylenetetrahydrofolate | cytosol | 1.5.1.5 | gvg:HMPREF0421_20985 | -
rxn35346_c: 5-Methyltetrahydrofolate:Nad+ Oxidoreductase | NADH + H+ + 5-10-Methylenetetrahydrofolate ⇌ NAD + 5-Methyltetrahydrofolate | cytosol | 1.5.1.20 | gvh:HMPREF9231_0818 | -
rxn31870_c: 5,10-methylenetetrahydrofolate reductase (FADH)-(NADP) | NADPH + H+ + 5-10-Methylenetetrahydrofolate ⇌ NADP + 5-Methyltetrahydrofolate | cytosol | 1.5.1.20 | gvh:HMPREF9231_0818 | -
rxn12649_c: 5,6,7,8-Tetrahydrofolate:Nadp+ Oxidoreductase | Folate + 2 NADPH + 2 H+ ⇌ Tetrahydrofolate + 2 NADP | cytosol | 1.5.1.3 | gvg:HMPREF0421_20548 | -
rxn30104_c: 5,6,7,8-tetrahydrofolate:NADP+ oxidoreductase | NADP + Tetrahydrofolate ⇌ NADPH + H+ + Dihydrofolate | cytosol | 1.5.1.3 | gvg:HMPREF0421_20548 | -
rxn01601_c: Dihydrofolate:NAD+ oxidoreductase | Dihydrofolate + NAD ⇌ NADH + H+ + Folate | cytosol | 1.5.1.3 | gvg:HMPREF0421_20548 | -
rxn14120_c: 5,6,7,8-Tetrahydrofolate:NAD+ oxidoreductase | 2 NAD + Tetrahydrofolate ⇌ 2 NADH + 2 H+ + Folate | cytosol | 1.5.1.3 | gvg:HMPREF0421_20548 | -
rxn01602_c: Dihydrofolate:NADP+ oxidoreductase | NADP + Dihydrofolate ⇌ NADPH + H+ + Folate | cytosol | 1.5.1.3 | gvg:HMPREF0421_20548 | -
rxn32434_c: 5,6,7,8-Tetrahydrofolate:NAD+ oxidoreductase | NADH + H+ + Dihydrofolate ⇌ NAD + Tetrahydrofolate | cytosol | 1.5.1.3 | gvg:HMPREF0421_20548 | -
rxn30128_c: 10-Formyltetrahydrofolate:L-methionyl-tRNA N-formyltransferase | 10-Formyltetrahydrofolate + L-Methionyl-tRNA ⇌ N-Formylmethionyl-tRNA + H+ + Tetrahydrofolate | cytosol | 2.1.2.9 | thep:DYI95_004580 or gvh:HMPREF9231_0777 or tmr:Tmar_0918 | -
rxn31923_c: Formate--Tetrahydrofolate Ligase | ATP + Formate + Tetrahydrofolate ⇌ ADP + Phosphate + 10-Formyltetrahydrofolate | cytosol | 6.3.4.3 | gvg:HMPREF0421_20275 | -

Genes: lpil:LIP_0154, gvg:HMPREF0421_20548, thep:DYI95_004580, gvh:HMPREF9231_0777, tmr:Tmar_0918, gvg:HMPREF0421_20872, gvg:HMPREF0421_20985, gvh:HMPREF9231_0818, gvg:HMPREF0421_20275